guanosine nucleotides degradation III in Brevundimonas naejangsanensis
Subsystem of Brevundimonas-naejangsanensis (paromita98/RECONSTRUCTION-OF-GENOME-SCALE-METABOLIC-MODEL), a genome-scale metabolic model of Brevundimonas naejangsanensis. It holds 26 reactions.

1. Adenosine 5'-monophosphate phosphohydrolase (rxn00132_c0), EC 3.1.3.5
   H2O + AMP -> Phosphate + Adenosine  (cytosol)

2. Adenosine:phosphate alpha-D-ribosyltransferase (rxn01138_c0), EC 2.4.2.1
   Phosphate + Adenosine <-> Adenine + Ribose 1-phosphate  (cytosol)

3. Deoxyadenosine:orthophosphate ribosyltransferase (rxn01859_c0), EC 2.4.2.1
   Phosphate + Deoxyadenosine <-> Adenine + deoxyribose-1-phosphate  (cytosol)

4. Deoxyguanosine:orthophosphate ribosyltransferase (rxn01446_c0), EC 2.4.2.1
   Phosphate + Deoxyguanosine <-> Guanine + deoxyribose-1-phosphate  (cytosol)

5. guanosine:phosphate alpha-D-ribosyltransferase (rxn01548_c0), EC 2.4.2.1
   Phosphate + Guanosine <-> Ribose 1-phosphate + Guanine  (cytosol)

6. inosine:phosphate alpha-D-ribosyltransferase (rxn01358_c0), EC 2.4.2.1
   Phosphate + Inosine <-> Ribose 1-phosphate + HYXN  (cytosol)

7. Deoxyinosine:orthophosphate ribosyltransferase (rxn01985_c0), EC 2.4.2.1
   Phosphate + Deoxyinosine <-> HYXN + deoxyribose-1-phosphate  (cytosol)

8. deoxyuridine:orthophosphate 2-deoxy-D-ribosyltransferase (rxn01799_c0), EC 2.4.2.1
   Phosphate + Deoxyuridine <-> Uracil + deoxyribose-1-phosphate  (cytosol)

9. purine-nucleoside:phosphate ribosyltransferase (rxn01684_c0), EC 2.4.2.1
   Phosphate + Nebularine <-> Ribose 1-phosphate + Purine  (cytosol)

10. Cytidine-5'-monophosphate phosphohydrolase (rxn00363_c0), EC 3.1.3.5
   H2O + CMP -> Phosphate + Cytidine  (cytosol)

11. Uridine 5'-monophosphate phosphohydrolase (rxn00708_c0), EC 3.1.3.5
   H2O + UMP -> Phosphate + Uridine  (cytosol)

12. Inosine 5'-monophosphate phosphohydrolase (rxn00831_c0), EC 3.1.3.5
   H2O + IMP -> Phosphate + Inosine  (cytosol)

13. Guanosine 5'-monophosphate phosphohydrolase (rxn00913_c0), EC 3.1.3.5
   H2O + GMP -> Phosphate + Guanosine  (cytosol)

14. Thymidylate 5'-phosphohydrolase (rxn01145_c0), EC 3.1.3.5
   H2O + dTMP -> Phosphate + Thymidine  (cytosol)

15. 2'-Deoxycytidine 5'-monophosphate phosphohydrolase (rxn01218_c0), EC 3.1.3.5
   H2O + dCMP -> Phosphate + Deoxycytidine  (cytosol)

16. 2'-Deoxyguanosine 5'-monophosphate phosphohydrolase (rxn01445_c0), EC 3.1.3.5
   H2O + dGMP -> Phosphate + Deoxyguanosine  (cytosol)

17. 2'-Deoxyadenosine 5'-monophosphate phosphohydrolase (rxn01507_c0), EC 3.1.3.5
   H2O + dAMP -> Phosphate + Deoxyadenosine  (cytosol)

18. 2'-Deoxyuridine 5'-monophosphate phosphohydrolase (rxn01521_c0), EC 3.1.3.5
   H2O + dUMP -> Phosphate + Deoxyuridine  (cytosol)

19. Nicotinamide ribonucleotide phosphohydrolase (rxn01670_c0), EC 3.1.3.5
   H2O + Nicotinamide ribonucleotide -> Phosphate + N-Ribosylnicotinamide  (cytosol)

20. N-Ribosylnicotinamide:orthophosphate ribosyltransferase (rxn01646_c0), EC 2.4.2.1
   Phosphate + N-Ribosylnicotinamide -> H+ + Nicotinamide + Ribose 1-phosphate  (cytosol)

21. Xanthosine 5'-phosphate phosphohydrolase (rxn01961_c0), EC 3.1.3.5
   H2O + XMP -> Phosphate + Xanthosine  (cytosol)

22. Xanthosine:orthophosphate ribosyltransferase (rxn01649_c0), EC 2.4.2.1
   Phosphate + Xanthosine -> Ribose 1-phosphate + XAN  (cytosol)

23. Nicotinate D-ribonucleotide phosphohydrolase (rxn02400_c0), EC 3.1.3.5
   H2O + Nicotinate ribonucleotide -> Phosphate + Nicotinate D-ribonucleoside  (cytosol)

24. Nicotinate D-ribonucleoside:orthophosphate ribosyltransferase (rxn01647_c0), EC 2.4.2.1
   Phosphate + Nicotinate D-ribonucleoside -> H+ + Ribose 1-phosphate + Niacin  (cytosol)

25. 5'-ribonucleotide phosphohydrolase (rxn05050_c0), EC 3.1.3.5
   H2O + 5'-Ribonucleotide -> Phosphate + H+ + Ribonucleoside  (cytosol)

26. 5'-nucleotidase (dIMP) (rxn09010_c0), EC 3.1.3.5
   H2O + dIMP -> Phosphate + Deoxyinosine  (cytosol)